filtered-Reactions.tbl (DriesClose/Validation-PaRMMoSaHN): pyrimidine deoxyribonucleotides de novo biosynthesis III
Organism: an organism or community that the file does not name
27 reactions and 3 genes.

reaction | equation | compartment | EC | gene rule | PMID
NAD+ phosphohydrolase | H2O + NAD → 2 H+ + AMP + Nicotinamide ribonucleotide | cytosol | 3.6.1.23, 3.6.1.9, 3.6.1.19 | KMAKEL_02115 or KMAKEL_02120 | -
ATP:2'-deoxy-5-hydroxymethylcytidine-5'-diphosphate phosphotransferase | ATP + 2'-Deoxy-5-hydroxymethylcytidine-5'-diphosphate ⇌ ADP + 2'-Deoxy-5-hydroxymethylcytidine-5'-triphosphate | cytosol | 2.7.4.6 | KMAKEL_14685 | -
ATP:UDP phosphotransferase | ATP + UDP ⇌ ADP + UTP | cytosol | 2.7.4.6 | KMAKEL_14685 | -
Uridine triphosphate pyrophosphohydrolase | H2O + UTP → 2 H+ + PPi + UMP | cytosol | 3.6.1.23, 3.6.1.9, 3.6.1.19 | KMAKEL_02115 or KMAKEL_02120 | -
FAD nucleotidohydrolase | H2O + FAD → 2 H+ + AMP + FMN | cytosol | 3.6.1.23, 3.6.1.9, 3.6.1.19 | KMAKEL_02115 or KMAKEL_02120 | -
UDP-glucose glucophosphohydrolase | H2O + UDP-glucose → 2 H+ + UMP + Glucose-1-phosphate | cytosol | 3.6.1.23, 3.6.1.9, 3.6.1.19 | KMAKEL_02115 or KMAKEL_02120 | -
ATP:GDP phosphotransferase | ATP + GDP ⇌ ADP + GTP | cytosol | 2.7.4.6 | KMAKEL_14685 | -
ATP:nucleoside-diphosphate phosphotransferase | ATP + NDP ⇌ ADP + NTP | cytosol | 2.7.4.6 | KMAKEL_14685 | -
GTP diphosphohydrolase (diphosphate-forming) | H2O + GTP → 2 H+ + PPi + GMP | cytosol | 3.6.1.23, 3.6.1.9, 3.6.1.19 | KMAKEL_02115 or KMAKEL_02120 | -
3'-phosphoadenylyl-sulfate sulfohydrolase | H2O + 3-phosphoadenylylsulfate → 2 H+ + Adenosine 3-5-bisphosphate + Sulfate | cytosol | 3.6.1.23, 3.6.1.9, 3.6.1.19 | KMAKEL_02115 or KMAKEL_02120 | -
ATP:CDP phosphotransferase | ATP + CDP ⇌ ADP + CTP | cytosol | 2.7.4.6 | KMAKEL_14685 | -
ATP:IDP phosphotransferase | ATP + IDP ⇌ ADP + ITP | cytosol | 2.7.4.6 | KMAKEL_14685 | -
Inosine 5'-triphosphate pyrophosphohydrolase | H2O + ITP → 2 H+ + PPi + IMP | cytosol | 3.6.1.23, 3.6.1.9, 3.6.1.19 | KMAKEL_02115 or KMAKEL_02120 | -
ATP:dADP phosphotransferase | ATP + dADP ⇌ ADP + dATP | cytosol | 2.7.4.6 | KMAKEL_14685 | -
ATP:dGDP phosphotransferase | ATP + dGDP ⇌ ADP + dGTP | cytosol | 2.7.4.6 | KMAKEL_14685 | -
2'-Deoxyguanosine 5'-triphosphate diphosphohydrolase | H2O + dGTP → 2 H+ + PPi + dGMP | cytosol | 3.6.1.23, 3.6.1.9, 3.6.1.19 | KMAKEL_02115 or KMAKEL_02120 | -
ATP:dTDP phosphotransferase | ATP + dTDP ⇌ ADP + TTP | cytosol | 2.7.4.6 | KMAKEL_14685 | -
ATP:dCDP phosphotransferase | ATP + dCDP ⇌ ADP + dCTP | cytosol | 2.7.4.6 | KMAKEL_14685 | -
ATP:dUDP phosphotransferase | ATP + dUDP ⇌ ADP + dUTP | cytosol | 2.7.4.6 | KMAKEL_14685 | -
dUTP nucleotidohydrolase | H2O + dUTP → 2 H+ + PPi + dUMP | cytosol | 3.6.1.23, 3.6.1.9, 3.6.1.19 | KMAKEL_02115 or KMAKEL_02120 | -
XTP pyrophosphohydrolase | H2O + XTP → 2 H+ + PPi + XMP | cytosol | 3.6.1.23, 3.6.1.9, 3.6.1.19 | KMAKEL_02115 or KMAKEL_02120 | -
Deamino-NAD+ nucleotidohydrolase | H2O + Deamido-NAD → 2 H+ + AMP + Nicotinate ribonucleotide | cytosol | 3.6.1.23, 3.6.1.9, 3.6.1.19 | KMAKEL_02115 or KMAKEL_02120 | -
Dephospho-CoA nucleotidohydrolase | H2O + Dephospho-CoA → 2 H+ + AMP + Phosphopantetheine | cytosol | 3.6.1.23, 3.6.1.9, 3.6.1.19 | KMAKEL_02115 or KMAKEL_02120 | -
ATP:dIDP phosphotransferase | ATP + dIDP ⇌ ADP + dITP | cytosol | 2.7.4.6 | KMAKEL_14685 | -
2'-Deoxyinosine-5'-triphosphate pyrophosphohydrolase | H2O + dITP → 2 H+ + PPi + dIMP | cytosol | 3.6.1.23, 3.6.1.9, 3.6.1.19 | KMAKEL_02115 or KMAKEL_02120 | -
Dinucleotide nucleotidohydrolase | H2O + Dinucleotide → 2 Mononucleotide | cytosol | 3.6.1.23, 3.6.1.9, 3.6.1.19 | KMAKEL_02115 or KMAKEL_02120 | -
inosine triphosphate pyrophosphatase | H2O + 6-Thioinosine-5'-triphosphate → H+ + PPi + 6-Thioinosine 5'-monophosphate | cytosol | 3.6.1.23, 3.6.1.9, 3.6.1.19 | KMAKEL_02115 or KMAKEL_02120 | -